Path2Models BMID000000140529: Amino sugar and nucleotide sugar metabolism
Organism: Nitrosomonas sp. AL212
24 reactions and 28 genes.
The model assigns no subsystems; reactions are grouped by the KEGG pathway of their KEGG reaction, so a group may be only a fragment of its pathway. Arrows are two-way because the pipeline did not curate directions.

- UDP-D-glucose(2-) <-> UDP-alpha-D-galactose in the intracellular. UDP-glucose 4-epimerase (EC 5.1.3.2), encoded by NAL212_0735 or NAL212_1831 or MetaCyc_GHZ8_1691_MONOMER.
- alpha-D-galactose 1-phosphate(2-) + UDP-D-glucose(2-) <-> alpha-D-glucose 1-phosphate(2-) + UDP-alpha-D-galactose in the intracellular. UDP-glucose:alpha-D-galactose-1-phosphate uridylyltransferase (EC 2.7.7.12), no gene assigned.
- alpha-D-glucose 6-phosphate(2-) <-> alpha-D-glucose 1-phosphate(2-) in the intracellular. alpha-D-Glucose 1-phosphate 1,6-phosphomutase (EC 5.4.2.10, 5.4.2.2, 5.4.2.5, 5.4.2.6, 5.4.2.8), encoded by NAL212_0853 or MetaCyc_GHZ8_699_MONOMER.
- H(+) + diphosphate(3-) + UDP-D-glucose(2-) <-> H(+) + UTP (3-) + alpha-D-glucose 1-phosphate(2-) in the intracellular. UTP:alpha-D-glucose-1-phosphate uridylyltransferase (EC 2.7.7.9), encoded by NAL212_1830 or MetaCyc_GHZ8_1690_MONOMER.
- H(+) + ATP + alpha-D-glucose 1-phosphate(2-) <-> diphosphate(3-) + ADP-D-glucose in the intracellular. ATP:alpha-D-glucose-1-phosphate adenylyltransferase (EC 2.7.7.27), encoded by NAL212_2769 or MetaCyc_GHZ8_2646_MONOMER.
- H(+) + GTP + alpha-D-mannose 1-phosphate(2-) <-> diphosphate(3-) + GDP-alpha-D-mannose in the intracellular. GTP:alpha-D-mannose-1-phosphate guanylyltransferase (EC 2.7.7.13), encoded by NAL212_1620 or MetaCyc_GHZ8_1479_MONOMER.
- H(+) + GDP-alpha-D-mannose + phosphate <-> H(+) + GDP(2-) + alpha-D-mannose 1-phosphate(2-) in the intracellular. GDP:D-mannose-1-phosphate guanylyltransferase (EC 2.7.7.22), encoded by NAL212_1620.
- alpha-D-mannose 1-phosphate(2-) <-> D-mannopyranose 6-phosphate(2-) in the intracellular. D-mannose 6-phosphate 1,6-phosphomutase (EC 5.4.2.8), encoded by NAL212_0853 or MetaCyc_GHZ8_1942_MONOMER.
- beta-D-fructofuranose 6-phosphate(2-) <-> D-mannopyranose 6-phosphate(2-) in the intracellular. D-mannose-6-phosphate aldose-ketose-isomerase (EC 5.3.1.8), encoded by MetaCyc_GHZ8_1479_MONOMER.
- H(+) + diphosphate(3-) + UDP-N-acetyl-alpha-D-glucosamine(2-) <-> H(+) + UTP (3-) + N-acetyl-alpha-D-glucosamine 1-phosphate(2-) in the intracellular. UTP:N-acetyl-alpha-D-glucosamine-1-phosphate uridylyltransferase (EC 2.7.7.23), encoded by NAL212_0513 or MetaCyc_GHZ8_351_MONOMER.
- H(+) + CoA + N-acetyl-alpha-D-glucosamine 1-phosphate(2-) <-> acetyl-CoA(4-) + alpha-D-glucosamine 1-phosphate(1-) in the intracellular. Acetyl-CoA:D-glucosamine-1-phosphate N-acetyltransferase (EC 2.3.1.157), encoded by NAL212_0513 or MetaCyc_GHZ8_351_MONOMER.
- alpha-D-glucosamine 1-phosphate(1-) <-> 2-ammonio-2-deoxy-D-glucopyranose 6-phosphate(1-) in the intracellular. D-Glucosamine 1-phosphate 1,6-phosphomutase (EC 5.4.2.10, 5.4.2.2), encoded by NAL212_2080 or MetaCyc_GHZ8_1942_MONOMER.
- L-glutamine zwitterion + beta-D-fructofuranose 6-phosphate(2-) <-> 2-ammonio-2-deoxy-D-glucopyranose 6-phosphate(1-) + L-glutamate in the intracellular. L-glutamine:D-fructose-6-phosphate isomerase (deaminating) (EC 2.6.1.16), encoded by NAL212_0514 or MetaCyc_GHZ8_352_MONOMER.
- H2O + 2-ammonio-2-deoxy-D-glucopyranose 6-phosphate(1-) <-> NH4(+) + beta-D-fructofuranose 6-phosphate(2-) in the intracellular. D-glucosamine-6-phosphate aminohydrolase (ketol isomerizing) (EC 3.5.99.6), encoded by NAL212_0514.
- beta-D-fructofuranose 6-phosphate(2-) <-> alpha-D-glucose 6-phosphate(2-) in the intracellular. alpha-D-Glucose 6-phosphate ketol-isomerase (EC 5.3.1.9), encoded by NAL212_2766 or MetaCyc_GHZ8_2643_MONOMER.
- H(+) + alpha-D-glucose 6-phosphate(2-) + ADP <-> ATP + alpha-D-glucose in the intracellular. ATP:alpha-D-glucose 6-phosphotransferase (EC 2.7.1.1, 2.7.1.2), encoded by NAL212_1341.
- an oligophosphate + alpha-D-glucose <-> an oligophosphate + alpha-D-glucose 6-phosphate(2-) in the intracellular. Polyphosphate:D-glucose 6-phosphotransferase (EC 2.7.1.63), encoded by NAL212_1341.
- H(+) + ADP + beta-D-fructofuranose 6-phosphate(2-) <-> beta-D-fructofuranose + ATP in the intracellular. ATP:D-fructose 6-phosphotransferase (EC 2.7.1.1, 2.7.1.4), encoded by NAL212_0459.
- H2O + UDP-N-acetyl-alpha-D-glucosamine(2-) <-> H(+) + UDP + N-acetyl-alpha-D-mannosamine in the intracellular. UDP-N-acetyl-D-glucosamine 2-epimerase (EC 3.2.1.-, 3.2.1.183, 5.1.3.14), encoded by NAL212_0400.
- UDP-N-acetyl-alpha-D-glucosamine(2-) <-> UDP-N-acetyl-alpha-D-mannosamine in the intracellular. UDP-N-acetyl-D-glucosamine 2-epimerase (EC 5.1.3.14), encoded by NAL212_0400 or MetaCyc_GHZ8_237_MONOMER.
- UDP-N-acetyl-alpha-D-glucosamine(2-) + phosphoenolpyruvate <-> UDP-N-acetyl-3-O-(1-carboxylatovinyl)-alpha-D-glucosamine + phosphate in the intracellular. Phosphoenolpyruvate:UDP-N-acetyl-D-glucosamine 1-carboxyvinyl-transferase (EC 2.5.1.7), encoded by NAL212_1859 or MetaCyc_GHZ8_1719_MONOMER.
- H(+) + NADH(2-) + UDP-N-acetyl-3-O-(1-carboxylatovinyl)-alpha-D-glucosamine <-> UDP-N-acetyl-alpha-D-muramate + NAD(+) in the intracellular. UDP-N-acetylmuramate:NADP+ oxidoreductase (EC 1.1.1.158), encoded by NAL212_0240.
- H(+) + UDP-N-acetyl-3-O-(1-carboxylatovinyl)-alpha-D-glucosamine + NADPH <-> NADP(+) + UDP-N-acetyl-alpha-D-muramate in the intracellular. UDP-N-acetylmuramate:NADP+ oxidoreductase (EC 1.1.1.158), encoded by NAL212_0240 or MetaCyc_GHZ8_76_MONOMER.
- N,N'-diacetylchitobiose + H2O <-> 2 N-acetyl-D-glucosamine in the intracellular. chitobiose N-acetylglucosaminohydrolase (EC 3.2.1.52), encoded by NAL212_1027.